A KEGG organism pathway
Organism: Xylella fastidiosa M23 (Prokaryotes > Bacteria > other Gammaproteobacteria > Xylella)
Derived from the reference map by orthology, which does not show that the pathway is active here.

## Reaction sequence 1
Step 1: L-Glutamate => N-Acetyl-L-glutamate. Acetyl-CoA + L-Glutamate <=> CoA + N-Acetyl-L-glutamate (R00259, EC 2.3.1.1). Catalysed by bifunctional N-acetylglutamate synthase/kinase: XfasM23_0287.
Step 2: N-Acetyl-L-glutamate => N-Acetyl-L-glutamate 5-phosphate. ATP + N-Acetyl-L-glutamate <=> ADP + N-Acetyl-L-glutamate 5-phosphate (R02649, EC 2.7.2.8). Catalysed by bifunctional N-acetylglutamate synthase/kinase: XfasM23_0287.
Step 3: N-Acetyl-L-glutamate 5-phosphate => N-Acetyl-L-glutamate 5-semialdehyde. N-Acetyl-L-glutamate 5-semialdehyde + Orthophosphate + NADP+ <=> N-Acetyl-L-glutamate 5-phosphate + NADPH + H+ (R03443, EC 1.2.1.38). Catalysed by N-acetyl-gamma-glutamyl-phosphate reductase: XfasM23_0288.
Step 4: N-Acetyl-L-glutamate 5-semialdehyde => N-Acetylornithine. N-Acetylornithine + 2-Oxoglutarate <=> N-Acetyl-L-glutamate 5-semialdehyde + L-Glutamate (R02283, EC 2.6.1.11). Catalysed by acetylornithine/N-succinyldiaminopimelate aminotransferase: XfasM23_0686.
Step 5: N-Acetylornithine + Carbamoyl phosphate => N-Acetyl-L-citrulline. Carbamoyl phosphate + N-Acetylornithine <=> Orthophosphate + N-Acetyl-L-citrulline (R07245, EC 2.1.3.9). Catalysed by N-acetylornithine carbamoyltransferase: XfasM23_0284.
Step 6: N-Acetyl-L-citrulline => L-Citrulline. N-Acetyl-L-citrulline + H2O <=> Acetate + L-Citrulline (R09107, EC 3.5.1.16). Catalysed by acetylornithine deacetylase: XfasM23_0286.
Step 7: L-Citrulline + L-Aspartate => N-(L-Arginino)succinate. ATP + L-Citrulline + L-Aspartate <=> AMP + Diphosphate + N-(L-Arginino)succinate (R01954, EC 6.3.4.5). Catalysed by argininosuccinate synthase: XfasM23_0285.
Step 8: N-(L-Arginino)succinate => L-Arginine + Fumarate. N-(L-Arginino)succinate <=> Fumarate + L-Arginine (R01086, EC 4.3.2.1). Catalysed by argininosuccinate lyase: XfasM23_0289.

## Reaction sequence 2 (genes listed for only part of it)
Step 1: Ammonia => L-Glutamine. ATP + L-Glutamate + Ammonia <=> ADP + Orthophosphate + L-Glutamine (R00253, EC 6.3.1.2). Catalysed by glutamine synthetase: XfasM23_1090.
Step 2: L-Glutamine => Carbamoyl phosphate. 2 ATP + L-Glutamine + HCO3- + H2O <=> 2 ADP + Orthophosphate + L-Glutamate + Carbamoyl phosphate (R00575, EC 6.3.5.5). Catalysed by carbamoyl-phosphate synthase large subunit: XfasM23_0393; carbamoyl-phosphate synthase small subunit: XfasM23_0392.
Step 3: Carbamoyl phosphate => L-Citrulline. Reaction R01398. No gene is listed for this step.
Step 4: L-Citrulline => N-(L-Arginino)succinate. Reaction R01954 (XfasM23_0285), as in step 7 of reaction sequence 1.
Step 5: N-(L-Arginino)succinate => L-Arginine. Reaction R01086 (XfasM23_0289), as in step 8 of reaction sequence 1.
Step 6: L-Arginine => CO2 + Ammonia. Reaction R13308. No gene is listed for this step.

## Further reactions
- N-Acetylornithine => L-Ornithine. N-Acetylornithine + H2O <=> Acetate + L-Ornithine (R00669, EC 3.5.1.16). Catalysed by acetylornithine deacetylase: XfasM23_0286.
- L-Arginine => L-Ornithine + Urea. L-Arginine + H2O <=> L-Ornithine + Urea (R00551, EC 3.5.3.1). Catalysed by arginase: XfasM23_0540.
- L-Glutamate <=> Ammonia. L-Glutamate + NAD+ + H2O <=> 2-Oxoglutarate + Ammonia + NADH + H+ (R00243, EC 1.4.1.2). Catalysed by glutamate dehydrogenase: XfasM23_0829.
- L-Glutamine => Ammonia. L-Glutamine + H2O <=> L-Glutamate + Ammonia (R00256, EC 6.3.5.5). Catalysed by carbamoyl-phosphate synthase large subunit: XfasM23_0393; carbamoyl-phosphate synthase small subunit: XfasM23_0392.
- 2-Oxoglutarate => L-Glutamate. L-Alanine + 2-Oxoglutarate <=> Pyruvate + L-Glutamate (R00258, EC 2.6.1.2). Catalysed by alanine-synthesizing transaminase: XfasM23_1498.

This pathway is Arginine biosynthesis - Xylella fastidiosa M23.
KEGG pathway xfn00220
Class: Metabolism > Amino acid metabolism

## Modules complete in this genome
- Ornithine biosynthesis, glutamate => ornithine (M00028)
- Arginine biosynthesis, glutamate => acetylcitrulline => arginine (M00845)
